Purine synthesis in Streptococcus agalactiae BSU454
Subsystem of AGORA2 Streptococcus agalactiae BSU454, a genome-scale metabolic model of Streptococcus agalactiae BSU454, version 2.01. It holds 11 reactions and 11 genes.

reaction | equation | compartment | EC | gene rule | PMID
adenylsuccinate lyase | N6-(1,2-Dicarboxyethyl)-AMP ⇌ AMP + Fumarate | cytosol | 4.3.2.2 | (WP_000572890.1 or SAG0093_RS113690) or (SAG0093_RS113690 or WP_000572890.1) | -
adenylosuccinate lyase | (S)-2-[5-Amino-1-(5-phospho-D-ribosyl)imidazole-4-carboxamido]succinate ⇌ 5-Amino-1-(5-Phospho-D-ribosyl)imidazole-4-carboxamide + Fumarate | cytosol | 4.3.2.2 | (WP_000572890.1 or SAG0093_RS113690) or (SAG0093_RS113690 or WP_000572890.1) | -
Phosphoribosylaminoimidazolecarboxamide Formyltransferase | 10-Formyltetrahydrofolate + 5-Amino-1-(5-Phospho-D-ribosyl)imidazole-4-carboxamide ⇌ 5-Formamido-1-(5-phospho-D-ribosyl)imidazole-4-carboxamide + 5,6,7,8-Tetrahydrofolate | cytosol | 2.1.2.3 | 1105278.3.1514_12.peg | -
IMP Cyclohydrolase | H2O + IMP ⇌ 5-Formamido-1-(5-phospho-D-ribosyl)imidazole-4-carboxamide | cytosol | 2.1.2.3, 3.5.4.10 | 1105278.3.1514_12.peg | -
Glutamine Phosphoribosyldiphosphate Amidotransferase | L-glutamine + H2O + 5-Phospho-alpha-D-ribose 1-diphosphate → L-glutamate + Diphosphate + 5-Phospho-beta-D-ribosylamine | cytosol | 2.4.2.14 | 1105278.3.1510.peg | -
phosphoribosylglycinamide synthetase | ATP + Glycine + 5-Phospho-beta-D-ribosylamine → ADP + N1-(5-Phospho-D-ribosyl)glycinamide + H+ + phosphate | cytosol | 6.3.4.13 | 1105278.3.1528.peg | -
phosphoribosylglycinamide formyltransferase, irreversible | 10-Formyltetrahydrofolate + N1-(5-Phospho-D-ribosyl)glycinamide → N2-Formyl-N1-(5-phospho-D-ribosyl)glycinamide + H+ + 5,6,7,8-Tetrahydrofolate | cytosol | 2.1.2.2 | 1105278.3.1512_3.peg | -
Phosphoribosylformylglycinamidine Synthase | ATP + N2-Formyl-N1-(5-phospho-D-ribosyl)glycinamide + L-glutamine + H2O → ADP + 2-(Formamido)-N1-(5-phospho-D-ribosyl)acetamidine + L-glutamate + H+ + phosphate | cytosol | 6.3.5.3 | 1105278.3.1509_5_6.peg or 1105278.3.1509_5_6.peg | -
phosphoribosylaminoimidazole synthase | ATP + 2-(Formamido)-N1-(5-phospho-D-ribosyl)acetamidine → ADP + 5-amino-1-(5-phospho-D-ribosyl)imidazole + 2 H+ + phosphate | cytosol | 6.3.3.1 | 1105278.3.1511_8.peg | -
Phosphoribosylaminoimidazole carboxylase | 5-amino-1-(5-phospho-D-ribosyl)imidazole + ATP + Bicarbonate → 5-amino-1-(5-phospho-D-ribosyl)imidazole-4-carboxylate + ADP + H+ + phosphate | cytosol | 4.1.1.21 | 1105278.3.1529_22.peg or 1105278.3.1530_15.peg | -
phosphoribosylaminoimidazolesuccinocarboxamide synthase | 5-amino-1-(5-phospho-D-ribosyl)imidazole-4-carboxylate + L-aspartate + ATP → (S)-2-[5-Amino-1-(5-phospho-D-ribosyl)imidazole-4-carboxamido]succinate + ADP + H+ + phosphate | cytosol | 6.3.2.6 | 1105278.3.1508_10.peg | -